Metabolic pathways - Candidatus Planktophila limnetica (part 4 of 5)
KEGG pathway plim01100
Organism: Candidatus Planktophila limnetica (Prokaryotes > Bacteria > Actinomycetota > Planktophila)
Projected from a reference pathway through KEGG orthologs, so not all of it need apply to this organism.

[Further reactions]
5,10-Methylenetetrahydrofolate <=> 5-Methyltetrahydrofolate. 5-Methyltetrahydrofolate + NAD+ <=> 5,10-Methylenetetrahydrofolate + NADH + H+ (R07168, EC 1.5.1.54). Catalysed by methylenetetrahydrofolate reductase (NADH): PHILAsVB114_04880.
2-Oxo-3-hydroxy-4-phosphobutanoate <=> O-Phospho-4-hydroxy-L-threonine. O-Phospho-4-hydroxy-L-threonine + 2-Oxoglutarate <=> 2-Oxo-3-hydroxy-4-phosphobutanoate + L-Glutamate (R05085, EC 2.6.1.52). Catalysed by phosphoserine aminotransferase: PHILAsVB114_00815.
Pyridoxine phosphate <=> Pyridoxal phosphate. Pyridoxine phosphate + Oxygen <=> Hydrogen peroxide + Pyridoxal phosphate (R00278, EC 1.4.3.5). Catalysed by pyridoxamine 5'-phosphate oxidase: PHILAsVB114_00820.
Adenosine <=> Inosine. Adenosine + H2O <=> Inosine + Ammonia (R01560, EC 3.5.4.4). Catalysed by adenosine deaminase: PHILAsVB114_01590; purine-nucleoside/S-methyl-5'-thioadenosine phosphorylase / adenosine deaminase: PHILAsVB114_04080.
Inosine <=> Hypoxanthine. Inosine + Orthophosphate <=> Hypoxanthine + alpha-D-Ribose 1-phosphate (R01863, EC 2.4.2.1). Catalysed by purine-nucleoside phosphorylase: PHILAsVB114_01630; purine-nucleoside/S-methyl-5'-thioadenosine phosphorylase / adenosine deaminase: PHILAsVB114_04080.
Thiamin monophosphate <=> Thiamine. Thiamin monophosphate + H2O <=> Thiamine + Orthophosphate (R02135, EC 3.1.3.100). Catalysed by ribosome biogenesis GTPase / thiamine phosphate phosphatase: PHILAsVB114_05995.
2-trans,6-trans-Farnesal <=> Farnesoic acid. 2-trans,6-trans-Farnesal + NAD+ + H2O <=> Farnesoic acid + NADH + H+ (R08146, EC 1.2.1.3). Catalysed by aldehyde dehydrogenase (NAD+): PHILAsVB114_01615.
Ammonia <=> L-Glutamine. ATP + L-Glutamate + Ammonia <=> ADP + Orthophosphate + L-Glutamine (R00253, EC 6.3.1.2). Catalysed by glutamine synthetase: PHILAsVB114_02690, PHILAsVB114_02910, PHILAsVB114_05420.
Very-long-chain acyl-CoA <=> Very-long-chain alpha-carboxyacyl-CoA. ATP + Very-long-chain acyl-CoA + HCO3- <=> ADP + Orthophosphate + Very-long-chain alpha-carboxyacyl-CoA (R13256, EC 6.4.1.-). Catalysed by acetyl-CoA/propionyl-CoA/long-chain acyl-CoA carboxylase, biotin carboxylase, biotin carboxyl carrier protein: PHILAsVB114_01635; propionyl-CoA/long-chain acyl-CoA carboxylase carboxyl transferase subunit: PHILAsVB114_01650.
(2R)-3-Sulfolactate <=> 3-Sulfopyruvate. (2R)-3-Sulfolactate + NAD+ <=> 3-Sulfopyruvate + NADH + H+ (R07136, EC 1.1.1.37). Catalysed by malate dehydrogenase: PHILAsVB114_01530.
3-Oxopropanoate <=> Acetyl-CoA. 3-Oxopropanoate + CoA + NAD+ <=> Acetyl-CoA + CO2 + NADH + H+ (R00705, EC 1.2.1.18, 1.2.1.27). Catalysed by malonate-semialdehyde dehydrogenase (acetylating) / methylmalonate-semialdehyde dehydrogenase: PHILAsVB114_06180.
3-Oxopropanoate <=> Acetyl-CoA. 3-Oxopropanoate + CoA + NADP+ <=> Acetyl-CoA + CO2 + NADPH + H+ (R00706, EC 1.2.1.18). Catalysed by malonate-semialdehyde dehydrogenase (acetylating) / methylmalonate-semialdehyde dehydrogenase: PHILAsVB114_06180.
Trimethylamine <=> 2-(Methylthio)ethanesulfonate. Trimethylamine + Coenzyme M <=> 2-(Methylthio)ethanesulfonate + Dimethylamine (R09124, EC 2.1.1.250). Catalysed by trimethylamine---corrinoid protein Co-methyltransferase: PHILAsVB114_04860.
3-Aminopropanal <=> beta-Alanine. 3-Aminopropanal + NAD+ + H2O <=> beta-Alanine + NADH + H+ (R00904, EC 1.2.1.3). Catalysed by aldehyde dehydrogenase (NAD+): PHILAsVB114_01615.
UDP-N-acetyl-alpha-D-glucosamine <=> UDP-N-acetyl-2-amino-2-deoxy-D-glucuronate. UDP-N-acetyl-alpha-D-glucosamine + 2 NAD+ + H2O <=> UDP-N-acetyl-2-amino-2-deoxy-D-glucuronate + 2 NADH + 2 H+ (R00421, EC 1.1.1.136). Catalysed by UDP-N-acetyl-D-glucosamine dehydrogenase: PHILAsVB114_00560.
Decaprenol phosphate + UDP-N-acetyl-D-glucosamine <=> GlcNAc-pyrophosphoryldecaprenol. UDP-N-acetyl-D-glucosamine + Decaprenol phosphate <=> UMP + GlcNAc-pyrophosphoryldecaprenol (R12075, EC 2.7.8.35). Catalysed by UDP-GlcNAc:undecaprenyl-phosphate/decaprenyl-phosphate GlcNAc-1-phosphate transferase: PHILAsVB114_00465, PHILAsVB114_05785.
1D-myo-Inositol 3-phosphate <=> myo-Inositol. 1D-myo-Inositol 3-phosphate + H2O <=> myo-Inositol + Orthophosphate (R01187, EC 3.1.3.25). Catalysed by myo-inositol-1(or 4)-monophosphatase: PHILAsVB114_04320.
N4-Acetylaminobutanal <=> 4-Acetamidobutanoate. N4-Acetylaminobutanal + NAD+ + H2O <=> 4-Acetamidobutanoate + NADH + H+ (R05050, EC 1.2.1.3). Catalysed by aldehyde dehydrogenase (NAD+): PHILAsVB114_01615.
Sulfate <=> Adenylyl sulfate. ATP + Sulfate <=> Diphosphate + Adenylyl sulfate (R00529, EC 2.7.7.4). Catalysed by bifunctional enzyme CysN/CysC: PHILAsVB114_04635; sulfate adenylyltransferase subunit 2: PHILAsVB114_04640.
Adenylyl sulfate <=> 3'-Phosphoadenylyl sulfate. ATP + Adenylyl sulfate <=> ADP + 3'-Phosphoadenylyl sulfate (R00509, EC 2.7.1.25). Catalysed by bifunctional enzyme CysN/CysC: PHILAsVB114_04635.
1-Acyl-sn-glycerol 3-phosphate <=> Phosphatidate. Phosphatidate + CoA <=> 1-Acyl-sn-glycerol 3-phosphate + Acyl-CoA (R02241, EC 2.3.1.51). Catalysed by 1-acyl-sn-glycerol-3-phosphate acyltransferase: PHILAsVB114_02855.
dTDP-4-oxo-6-deoxy-D-glucose <=> dTDP-4-dehydro-beta-L-rhamnose (R06514, EC 5.1.3.13). Catalysed by dTDP-4-dehydrorhamnose 3,5-epimerase: PHILAsVB114_06635.
2,5-Dioxopentanoate <=> 2-Oxoglutarate. 2,5-Dioxopentanoate + NADP+ + H2O <=> 2-Oxoglutarate + NADPH + H+ (R00264, EC 1.2.1.3). Catalysed by aldehyde dehydrogenase (NAD+): PHILAsVB114_01615.
(S)-1-Pyrroline-5-carboxylate <=> L-Proline. L-Proline + NAD+ <=> (S)-1-Pyrroline-5-carboxylate + NADH + H+ (R01248, EC 1.5.1.2). Catalysed by pyrroline-5-carboxylate reductase: PHILAsVB114_06450.
Phosphatidate <=> CDP-diacylglycerol. CTP + Phosphatidate <=> Diphosphate + CDP-diacylglycerol (R01799, EC 2.7.7.41). Catalysed by phosphatidate cytidylyltransferase: PHILAsVB114_02335.
L-Arogenate <=> L-Phenylalanine. L-Arogenate <=> L-Phenylalanine + H2O + CO2 (R00691, EC 4.2.1.51). Catalysed by prephenate dehydratase: PHILAsVB114_00085.
O-Acetyl-L-serine + Hydrogen sulfide <=> L-Cysteine. O-Acetyl-L-serine + Hydrogen sulfide <=> L-Cysteine + Acetate (R00897, EC 2.5.1.47). Catalysed by cysteine synthase: PHILAsVB114_05145.
Hexadecanoic acid <=> Palmitoyl-CoA. ATP + Hexadecanoic acid + CoA <=> AMP + Palmitoyl-CoA + Diphosphate (R01280, EC 6.2.1.3). Catalysed by long-chain-fatty-acid---CoA ligase: PHILAsVB114_02835.
Ubiquinone + NADH + H+ => Ubiquinol + NAD+. Ubiquinone + NADH + H+ + 4 H+ <=> Ubiquinol + NAD+ + 4 H+ (R11945, EC 7.1.1.2). Catalysed by NADH-quinone oxidoreductase subunit A: PHILAsVB114_06335; NADH-quinone oxidoreductase subunit B: PHILAsVB114_06330; NADH-quinone oxidoreductase subunit C: PHILAsVB114_06325; NADH-quinone oxidoreductase subunit D: PHILAsVB114_06320; NADH-quinone oxidoreductase subunit E: PHILAsVB114_06315; NADH-quinone oxidoreductase subunit F: PHILAsVB114_06310; NADH-quinone oxidoreductase subunit G: PHILAsVB114_06305; NADH-quinone oxidoreductase subunit H: PHILAsVB114_06300; NADH-quinone oxidoreductase subunit I: PHILAsVB114_06295; NADH-quinone oxidoreductase subunit J: PHILAsVB114_06290; NADH-quinone oxidoreductase subunit K: PHILAsVB114_06285; NADH-quinone oxidoreductase subunit L: PHILAsVB114_06280; NADH-quinone oxidoreductase subunit M: PHILAsVB114_06275; NADH-quinone oxidoreductase subunit N: PHILAsVB114_06270.
D-Ribose 5-phosphate <=> 5-Phospho-alpha-D-ribose 1-diphosphate. ATP + D-Ribose 5-phosphate <=> AMP + 5-Phospho-alpha-D-ribose 1-diphosphate (R01049, EC 2.7.6.1). Catalysed by ribose-phosphate pyrophosphokinase: PHILAsVB114_00955.
D-Ribose 5-phosphate + D-Glyceraldehyde 3-phosphate + L-Glutamine <=> Pyridoxal phosphate. D-Ribose 5-phosphate + D-Glyceraldehyde 3-phosphate + L-Glutamine <=> Pyridoxal phosphate + L-Glutamate + 3 H2O + Orthophosphate (R10089, EC 4.3.3.6). Catalysed by pyridoxal 5'-phosphate synthase pdxS subunit: PHILAsVB114_03155; pyridoxal 5'-phosphate synthase pdxT subunit: PHILAsVB114_03160.
2-Oxoadipate <=> Glutaryl-CoA. 2-Oxoadipate + CoA + NAD+ <=> Glutaryl-CoA + CO2 + NADH + H+ (R01933, EC 1.2.1.-). Catalysed by dihydrolipoyl dehydrogenase: PHILAsVB114_02965.
Malonyl-[acyl-carrier protein] + Hexadecanoyl-[acp] <=> 3-Oxostearoyl-[acp]. Hexadecanoyl-[acp] + Malonyl-[acyl-carrier protein] <=> 3-Oxostearoyl-[acp] + Acyl-carrier protein + CO2 (R07762, EC 2.3.1.179). Catalysed by 3-oxoacyl-[acyl-carrier-protein] synthase II: PHILAsVB114_05235.
3-Oxostearoyl-[acp] <=> (3R)-3-Hydroxyoctadecanoyl-[acyl-carrier protein]. 3-Oxostearoyl-[acp] + NADPH + H+ <=> (3R)-3-Hydroxyoctadecanoyl-[acyl-carrier protein] + NADP+ (R07763, EC 1.1.1.100). Catalysed by 3-oxoacyl-[acyl-carrier protein] reductase: PHILAsVB114_03755.
CoA <=> Acyl-carrier protein. CoA + Apo-[acyl-carrier protein] <=> Adenosine 3',5'-bisphosphate + Acyl-carrier protein (R01625, EC 2.7.8.7). Catalysed by holo-[acyl-carrier protein] synthase: PHILAsVB114_01385.
Hexadecanoyl-[acp] <=> Hexadecenoyl-[acyl-carrier protein]. Hexadecanoyl-[acp] + 2 Reduced ferredoxin + Oxygen + 2 H+ <=> Hexadecenoyl-[acyl-carrier protein] + 2 Oxidized ferredoxin + 2 H2O (R08161, EC 1.14.19.2). Catalysed by acyl-[acyl-carrier protein] desaturase: PHILAsVB114_02670.
3-Oxopropanoate <=> beta-Alanine. beta-Alanine + 2-Oxoglutarate <=> 3-Oxopropanoate + L-Glutamate (R00908, EC 2.6.1.19, 2.6.1.55). Catalysed by 4-aminobutyrate aminotransferase / (S)-3-amino-2-methylpropionate transaminase / 5-aminovalerate transaminase: PHILAsVB114_02385; taurine---2-oxoglutarate transaminase: PHILAsVB114_06185.
Propanoyl-CoA <=> 2-Methylacetoacetyl-CoA. Propanoyl-CoA + Acetyl-CoA <=> CoA + 2-Methylacetoacetyl-CoA (R00927, EC 2.3.1.16). Catalysed by acetyl-CoA acyltransferase: PHILAsVB114_02780.
L-Glutamate <=> L-Glutamine. L-Glutamine + H2O <=> L-Glutamate + Ammonia (R00256, EC 3.5.1.2, 6.3.5.5). Catalysed by carbamoyl-phosphate synthase large subunit: PHILAsVB114_03305; carbamoyl-phosphate synthase small subunit: PHILAsVB114_03300; phosphoribosylformylglycinamidine synthase subunit PurQ / glutaminase: PHILAsVB114_00430.
L-Glutamate <=> D-Glutamate (R00260, EC 5.1.1.3). Catalysed by glutamate racemase: PHILAsVB114_05910.
2-Oxoglutarate <=> L-Glutamate. 2 L-Glutamate + NADP+ <=> L-Glutamine + 2-Oxoglutarate + NADPH + H+ (R00114, EC 1.4.1.13). Catalysed by glutamate synthase (NADPH) large chain: PHILAsVB114_03960; glutamate synthase (NADPH) small chain: gltD.
2-Oxoglutarate <=> L-Glutamate. L-Glutamate + NAD+ + H2O <=> 2-Oxoglutarate + Ammonia + NADH + H+ (R00243, EC 1.4.1.3). Catalysed by glutamate dehydrogenase (NAD(P)+): PHILAsVB114_00240.
(4R)-4-Hydroxy-2-oxoglutarate <=> L-erythro-4-Hydroxyglutamate. L-erythro-4-Hydroxyglutamate + 2-Oxoglutarate <=> (4R)-4-Hydroxy-2-oxoglutarate + L-Glutamate (R05052, EC 2.6.1.1). Catalysed by aspartate aminotransferase: PHILAsVB114_01130.
Glycine <=> L-Threonine. L-Threonine <=> Glycine + Acetaldehyde (R00751, EC 4.1.2.48). Catalysed by threonine aldolase: PHILAsVB114_04265.
Pyruvate <=> (S)-Lactate. (S)-Lactate + 2 Ferricytochrome c <=> Pyruvate + 2 Ferrocytochrome c + 2 H+ (R00196, EC 1.1.2.3). Catalysed by L-lactate dehydrogenase (cytochrome): PHILAsVB114_05045.
Acetate <=> Acetyl adenylate. ATP + Acetate <=> Diphosphate + Acetyl adenylate (R00316, EC 6.2.1.1). Catalysed by acetyl-CoA synthetase: PHILAsVB114_00395.
Acetyl adenylate <=> Acetyl-CoA. Acetyl adenylate + CoA <=> AMP + Acetyl-CoA (R00236, EC 6.2.1.1). Catalysed by acetyl-CoA synthetase: PHILAsVB114_00395.
Acetaldehyde <=> Acetate. Acetaldehyde + NAD+ + H2O <=> Acetate + NADH + H+ (R00710, EC 1.2.1.3). Catalysed by aldehyde dehydrogenase (NAD+): PHILAsVB114_01615.
Pyruvate <=> (R)-Lactate. (R)-Lactate + 2 Ferricytochrome c <=> Pyruvate + 2 Ferrocytochrome c + 2 H+ (R00197, EC 1.1.2.4). Catalysed by D-lactate dehydrogenase (cytochrome): PHILAsVB114_05010.
Pyruvate <=> Acetyl-CoA. Pyruvate + CoA + NAD+ <=> Acetyl-CoA + CO2 + NADH + H+ (R00209, EC 1.2.1.104). Catalysed by pyruvate dehydrogenase E1 component: PHILAsVB114_05670; dihydrolipoyl dehydrogenase: PHILAsVB114_02965; pyruvate dehydrogenase E2 component (dihydrolipoyllysine-residue acetyltransferase): PHILAsVB114_02960.
L-Cysteate <=> 3-Sulfopyruvate. L-Cysteate + 2-Oxoglutarate <=> 3-Sulfopyruvate + L-Glutamate (R02433, EC 2.6.1.1). Catalysed by aspartate aminotransferase: PHILAsVB114_01130.
D-Alanine <=> D-Alanyl-D-alanine. ATP + 2 D-Alanine <=> ADP + Orthophosphate + D-Alanyl-D-alanine (R01150, EC 6.3.2.4). Catalysed by D-alanine-D-alanine ligase: PHILAsVB114_02575.
Pyruvate <=> Mercaptopyruvate. Mercaptopyruvate + Thioredoxin <=> Hydrogen sulfide + Pyruvate + Thioredoxin disulfide (R03105, EC 2.8.1.2). Catalysed by thiosulfate/3-mercaptopyruvate sulfurtransferase: PHILAsVB114_00640.
3-Sulfinylpyruvate <=> 3-Sulfino-L-alanine. 3-Sulfino-L-alanine + 2-Oxoglutarate <=> 3-Sulfinylpyruvate + L-Glutamate (R02619, EC 2.6.1.1). Catalysed by aspartate aminotransferase: PHILAsVB114_01130.
L-Cysteine + [Enzyme]-cysteine <=> [Enzyme]-S-sulfanylcysteine. [Enzyme]-cysteine + L-Cysteine <=> [Enzyme]-S-sulfanylcysteine + L-Alanine (R07460, EC 2.8.1.7). Catalysed by cysteine desulfurase: PHILAsVB114_03005, PHILAsVB114_05190.
Taurine <=> Sulfoacetaldehyde. Taurine + 2-Oxoglutarate <=> Sulfoacetaldehyde + L-Glutamate (R01684, EC 2.6.1.55). Catalysed by taurine---2-oxoglutarate transaminase: PHILAsVB114_06185.
Mercaptopyruvate <=> L-Cysteine. L-Cysteine + 2-Oxoglutarate <=> Mercaptopyruvate + Glutamate (R00896, EC 2.6.1.1). Catalysed by aspartate aminotransferase: PHILAsVB114_01130.
Phosphoenolpyruvate <=> Pyruvate. Nucleoside triphosphate + Pyruvate <=> NDP + Phosphoenolpyruvate (R02320, EC 2.7.1.40). Catalysed by pyruvate kinase: PHILAsVB114_03950.
Oxaloacetate <=> L-Aspartate. L-Aspartate + H2O + Oxygen <=> Oxaloacetate + Ammonia + Hydrogen peroxide (R00357, EC 1.4.3.16). Catalysed by L-aspartate oxidase: PHILAsVB114_06495.
2-Oxoglutarate <=> Succinyl-CoA. 2-Oxoglutarate + CoA + NAD+ <=> Succinyl-CoA + CO2 + NADH + H+ (R08549, EC 1.2.1.105). Catalysed by dihydrolipoyl dehydrogenase: PHILAsVB114_02965; multifunctional 2-oxoglutarate metabolism enzyme: kgd.
D-Glutamate <=> D-Glutamine. D-Glutamine + H2O <=> D-Glutamate + Ammonia (R01579, EC 3.5.1.2). Catalysed by phosphoribosylformylglycinamidine synthase subunit PurQ / glutaminase: PHILAsVB114_00430.
(S)-Methylmalonate semialdehyde <=> Propanoyl-CoA. (S)-Methylmalonate semialdehyde + CoA + NAD+ <=> Propanoyl-CoA + CO2 + NADH + H+ (R00935, EC 1.2.1.27). Catalysed by malonate-semialdehyde dehydrogenase (acetylating) / methylmalonate-semialdehyde dehydrogenase: PHILAsVB114_06180.
(S)-Methylmalonate semialdehyde <=> Methylmalonate. (S)-Methylmalonate semialdehyde + NAD+ + H2O <=> Methylmalonate + NADH + H+ (R03869, EC 1.2.1.3). Catalysed by aldehyde dehydrogenase (NAD+): PHILAsVB114_01615.
(S)-Methylmalonate semialdehyde <=> L-3-Aminoisobutanoate. L-3-Aminoisobutanoate + 2-Oxoglutarate <=> (S)-Methylmalonate semialdehyde + L-Glutamate (R04188, EC 2.6.1.22). Catalysed by 4-aminobutyrate aminotransferase / (S)-3-amino-2-methylpropionate transaminase / 5-aminovalerate transaminase: PHILAsVB114_02385.
2-Phenylacetamide <=> Phenylacetic acid. 2-Phenylacetamide + H2O <=> Phenylacetic acid + Ammonia (R02540, EC 3.5.1.4). Catalysed by amidase: PHILAsVB114_04820, PHILAsVB114_04825.
L-Phenylalanine <=> 2-Phenylacetamide. L-Phenylalanine + Oxygen <=> 2-Phenylacetamide + CO2 (R00698, EC 1.11.1.21). Catalysed by catalase-peroxidase: PHILAsVB114_05290.
4-Coumaryl alcohol <=> p-Hydroxyphenyl lignin (R04007, EC 1.11.1.21). Catalysed by catalase-peroxidase: PHILAsVB114_05290.
Coniferyl alcohol <=> Guaiacyl lignin (R02596, EC 1.11.1.21). Catalysed by catalase-peroxidase: PHILAsVB114_05290.
Sinapyl alcohol <=> Syringyl lignin (R03919, EC 1.11.1.21). Catalysed by catalase-peroxidase: PHILAsVB114_05290.
Itaconate <=> Itaconyl-CoA. ATP + Itaconate + CoA <=> ADP + Orthophosphate + Itaconyl-CoA (R02404, EC 6.2.1.5). Catalysed by succinyl-CoA synthetase alpha subunit: PHILAsVB114_01500; succinyl-CoA synthetase beta subunit: PHILAsVB114_01495.
D-Fructose 6-phosphate <=> D-Fructose 1,6-bisphosphate. Diphosphate + D-Fructose 6-phosphate <=> Orthophosphate + D-Fructose 1,6-bisphosphate (R00764, EC 2.7.1.90). Catalysed by ATP-dependent phosphofructokinase / diphosphate-dependent phosphofructokinase: PHILAsVB114_04280.
GTP <=> Guanosine 3'-diphosphate 5'-triphosphate. ATP + GTP <=> AMP + Guanosine 3'-diphosphate 5'-triphosphate (R00429, EC 2.7.6.5). Catalysed by GTP diphosphokinase / guanosine-3',5'-bis(diphosphate) 3'-diphosphatase: PHILAsVB114_03195.
Guanosine 3'-diphosphate 5'-triphosphate <=> Guanosine 3',5'-bis(diphosphate). Guanosine 3'-diphosphate 5'-triphosphate + H2O <=> Guanosine 3',5'-bis(diphosphate) + Orthophosphate (R03409, EC 3.6.1.11, 3.6.1.40). Catalysed by exopolyphosphatase / guanosine-5'-triphosphate,3'-diphosphate pyrophosphatase: PHILAsVB114_00740, PHILAsVB114_01005.
Guanosine 3',5'-bis(diphosphate) <=> GDP. Guanosine 3',5'-bis(diphosphate) + H2O <=> GDP + Diphosphate (R00336, EC 3.1.7.2). Catalysed by GTP diphosphokinase / guanosine-3',5'-bis(diphosphate) 3'-diphosphatase: PHILAsVB114_03195.
GDP <=> GTP. GTP + Pyruvate <=> GDP + Phosphoenolpyruvate (R00430, EC 2.7.1.40). Catalysed by pyruvate kinase: PHILAsVB114_03950.
Guanine <=> GMP. GMP + Diphosphate <=> Guanine + 5-Phospho-alpha-D-ribose 1-diphosphate (R01229, EC 2.4.2.8). Catalysed by hypoxanthine phosphoribosyltransferase: PHILAsVB114_06530.
Xanthine <=> Xanthosine 5'-phosphate. Xanthosine 5'-phosphate + Diphosphate <=> Xanthine + 5-Phospho-alpha-D-ribose 1-diphosphate (R02142, EC 2.4.2.8). Catalysed by hypoxanthine phosphoribosyltransferase: PHILAsVB114_06530.
Xanthosine <=> Xanthine. Xanthosine + Orthophosphate <=> Xanthine + alpha-D-Ribose 1-phosphate (R02297, EC 2.4.2.1). Catalysed by purine-nucleoside phosphorylase: PHILAsVB114_01630.
dGTP <=> dGMP. dGTP + H2O <=> dGMP + Diphosphate (R01855, EC 3.6.1.-). Catalysed by XTP/dITP diphosphohydrolase: PHILAsVB114_05900.
dGTP <=> Deoxyguanosine. dGTP + H2O <=> Deoxyguanosine + Triphosphate (R01856, EC 3.1.5.1). Catalysed by dGTPase: PHILAsVB114_05355.
Deoxyguanosine <=> Guanine. Deoxyguanosine + Orthophosphate <=> Guanine + 2-Deoxy-D-ribose 1-phosphate (R01969, EC 2.4.2.1). Catalysed by purine-nucleoside phosphorylase: PHILAsVB114_01630.
Folinic acid <=> 5,10-Methenyltetrahydrofolate. ATP + Folinic acid + H+ <=> ADP + Orthophosphate + 5,10-Methenyltetrahydrofolate (R02301, EC 6.3.3.2). Catalysed by 5-formyltetrahydrofolate cyclo-ligase: PHILAsVB114_00890.
Tetrahydrofolate <=> 10-Formyltetrahydrofolate. L-Methionyl-tRNA + 10-Formyltetrahydrofolate <=> Tetrahydrofolate + N-Formylmethionyl-tRNA (R03940, EC 2.1.2.9). Catalysed by methionyl-tRNA formyltransferase: PHILAsVB114_03360.
Tetrahydrofolate <=> 5,10-Methenyltetrahydrofolate. 5'-Phosphoribosylglycinamide + 5,10-Methenyltetrahydrofolate + H2O <=> 5'-Phosphoribosyl-N-formylglycinamide + Tetrahydrofolate (R04326, EC 2.1.2.2). Catalysed by phosphoribosylglycinamide formyltransferase 1: PHILAsVB114_01510.
L-Methionine <=> Methanethiol. O-Acetyl-L-homoserine + Methanethiol <=> L-Methionine + Acetate (R00651, EC 2.5.1.49). Catalysed by O-acetylhomoserine (thiol)-lyase: PHILAsVB114_05875.
Thiosulfate <=> Sulfite. Thiosulfate + Cyanide ion <=> Sulfite + Thiocyanate (R01931, EC 2.8.1.1). Catalysed by thiosulfate/3-mercaptopyruvate sulfurtransferase: PHILAsVB114_00640.
Adenylyl sulfate <=> P1,P4-Bis(5'-adenosyl)tetraphosphate. Adenylyl sulfate + ATP <=> Sulfate + P1,P4-Bis(5'-adenosyl)tetraphosphate (R01618, EC 2.7.7.53). Catalysed by ATP adenylyltransferase: PHILAsVB114_03120.
AMP <=> Adenosine. ATP + Adenosine <=> ADP + AMP (R00185, EC 2.7.1.20). Catalysed by adenosine kinase: PHILAsVB114_02995.
Adenosine <=> Adenine. Adenosine + Orthophosphate <=> Adenine + alpha-D-Ribose 1-phosphate (R01561, EC 2.4.2.1). Catalysed by purine-nucleoside phosphorylase: PHILAsVB114_01630; purine-nucleoside/S-methyl-5'-thioadenosine phosphorylase / adenosine deaminase: PHILAsVB114_04080.
AMP <=> Adenine. AMP + Diphosphate <=> Adenine + 5-Phospho-alpha-D-ribose 1-diphosphate (R00190, EC 2.4.2.7). Catalysed by adenine phosphoribosyltransferase: PHILAsVB114_03430.
P1,P4-Bis(5'-adenosyl)tetraphosphate <=> ADP. ADP + ATP <=> Orthophosphate + P1,P4-Bis(5'-adenosyl)tetraphosphate (R00126, EC 2.7.7.53). Catalysed by ATP adenylyltransferase: PHILAsVB114_03120.
dATP <=> dADP. dATP + Pyruvate <=> dADP + Phosphoenolpyruvate (R01138, EC 2.7.1.40). Catalysed by pyruvate kinase: PHILAsVB114_03950.
dADP <=> dAMP. ATP + dAMP <=> ADP + dADP (R01547, EC 2.7.4.3). Catalysed by adenylate kinase: PHILAsVB114_01310.
Deoxyadenosine <=> Deoxyinosine. Deoxyadenosine + H2O <=> Deoxyinosine + Ammonia (R02556, EC 3.5.4.4). Catalysed by adenosine deaminase: PHILAsVB114_01590.
Deoxyadenosine <=> Adenine. Deoxyadenosine + Orthophosphate <=> Adenine + 2-Deoxy-D-ribose 1-phosphate (R02557, EC 2.4.2.1). Catalysed by purine-nucleoside phosphorylase: PHILAsVB114_01630.
Cob(I)yrinate a,c diamide <=> Adenosyl cobyrinate a,c diamide. Cob(I)yrinate a,c diamide + ATP <=> Adenosyl cobyrinate a,c diamide + Triphosphate (R05220, EC 2.5.1.17). Catalysed by cob(I)alamin adenosyltransferase: PHILAsVB114_05720.
1-(5'-Phosphoribosyl)-5-amino-4-imidazolecarboxamide <=> 5-Amino-4-imidazolecarboxyamide. 1-(5'-Phosphoribosyl)-5-amino-4-imidazolecarboxamide + Diphosphate <=> 5-Amino-4-imidazolecarboxyamide + 5-Phospho-alpha-D-ribose 1-diphosphate (R04378, EC 2.4.2.7). Catalysed by adenine phosphoribosyltransferase: PHILAsVB114_03430.
Hypoxanthine <=> Deoxyinosine. Deoxyinosine + Orthophosphate <=> Hypoxanthine + 2-Deoxy-D-ribose 1-phosphate (R02748, EC 2.4.2.1). Catalysed by purine-nucleoside phosphorylase: PHILAsVB114_01630.
IMP <=> Hypoxanthine. IMP + Diphosphate <=> Hypoxanthine + 5-Phospho-alpha-D-ribose 1-diphosphate (R01132, EC 2.4.2.8). Catalysed by hypoxanthine phosphoribosyltransferase: PHILAsVB114_06530.
IMP <=> GMP. IMP + Ammonia + NADP+ <=> GMP + NADPH + H+ (R01134, EC 1.7.1.7). Catalysed by GMP reductase: PHILAsVB114_00250.
Dimethylallyl diphosphate <=> tRNA containing 6-isopentenyladenosine. Dimethylallyl diphosphate + tRNA adenine <=> Diphosphate + tRNA containing 6-isopentenyladenosine (R01122, EC 2.5.1.75). Catalysed by tRNA dimethylallyltransferase: PHILAsVB114_02710.
alpha-D-Glucose <=> D-Fructose (R00878, EC 5.3.1.5). Catalysed by xylose isomerase: PHILAsVB114_05860.
D-Fructose 1-phosphate <=> Glycerone phosphate. D-Fructose 1-phosphate <=> Glycerone phosphate + D-Glyceraldehyde (R02568, EC 4.1.2.13). Catalysed by fructose-bisphosphate aldolase, class II: PHILAsVB114_00400.
alpha-D-Glucose <=> beta-D-Glucose (R01602, EC 5.1.3.3). Catalysed by aldose 1-epimerase: PHILAsVB114_00610.
beta-D-Glucose <=> beta-D-Glucose 6-phosphate. ATP + beta-D-Glucose <=> ADP + beta-D-Glucose 6-phosphate (R01600, EC 2.7.1.2). Catalysed by glucokinase: PHILAsVB114_02845.
CTP <=> CMP. CTP + H2O <=> CMP + Diphosphate (R00515, EC 3.6.1.-). Catalysed by nucleoside triphosphate pyrophosphatase: PHILAsVB114_01640.
Cytidine <=> Uridine. Cytidine + H2O <=> Uridine + Ammonia (R01878, EC 3.5.4.5). Catalysed by cytidine deaminase: PHILAsVB114_01580.
Uracil <=> Pseudouridine 5'-phosphate. Uracil + D-Ribose 5-phosphate <=> Pseudouridine 5'-phosphate + H2O (R01055, EC 4.2.1.70). Catalysed by pseudouridylate synthase: PHILAsVB114_04340.
dCTP <=> dUTP. dCTP + H2O <=> dUTP + Ammonia (R02325, EC 3.5.4.13). Catalysed by dCTP deaminase: PHILAsVB114_06755.
dUDP <=> dUMP. ATP + dUMP <=> ADP + dUDP (R02098, EC 2.7.4.9). Catalysed by dTMP kinase: PHILAsVB114_06675.
Cadaverine <=> 5-Aminopentanal. Cadaverine + H2O + Oxygen <=> 5-Aminopentanal + Ammonia + Hydrogen peroxide (R06740, EC 1.4.3.21). Catalysed by primary-amine oxidase: PHILAsVB114_06575.
L-Serine <=> 5,10-Methylenetetrahydromethanopterin. L-Serine + 5,6,7,8-Tetrahydromethanopterin <=> 5,10-Methylenetetrahydromethanopterin + Glycine + H2O (R09099, EC 2.1.2.1). Catalysed by glycine hydroxymethyltransferase: PHILAsVB114_05790.
Heme <=> Heme O. Heme + H2O + trans,trans-Farnesyl diphosphate <=> Heme O + Diphosphate (R07411, EC 2.5.1.141). Catalysed by heme o synthase: PHILAsVB114_06560.
Heme O <=> Heme A. Heme O + H2O + 2 Acceptor <=> Heme A + 2 Reduced acceptor (R07412, EC 1.17.99.9). Catalysed by heme a synthase: PHILAsVB114_03815.
Hydroxyproline <=> L-1-Pyrroline-3-hydroxy-5-carboxylate. Hydroxyproline + NAD+ <=> L-1-Pyrroline-3-hydroxy-5-carboxylate + NADH + H+ (R03291, EC 1.5.1.2). Catalysed by pyrroline-5-carboxylate reductase: PHILAsVB114_06450.
Hydroxyproline <=> L-1-Pyrroline-3-hydroxy-5-carboxylate. Hydroxyproline + NADP+ <=> L-1-Pyrroline-3-hydroxy-5-carboxylate + NADPH + H+ (R03293, EC 1.5.1.2). Catalysed by pyrroline-5-carboxylate reductase: PHILAsVB114_06450.
UMP <=> UTP. UTP + H2O <=> UMP + Diphosphate (R00662, EC 3.6.1.-). Catalysed by nucleoside triphosphate pyrophosphatase: PHILAsVB114_01640.
UMP <=> Uracil. UMP + Diphosphate <=> Uracil + 5-Phospho-alpha-D-ribose 1-diphosphate (R00966, EC 2.4.2.9). Catalysed by uracil phosphoribosyltransferase: PHILAsVB114_00305; pyrimidine operon attenuation protein / uracil phosphoribosyltransferase: PHILAsVB114_03285.
Thiamin diphosphate <=> Thiamin monophosphate. Thiamin diphosphate + H2O <=> Thiamin monophosphate + Orthophosphate (R00615, EC 3.6.1.-). Catalysed by ribosome biogenesis GTPase / thiamine phosphate phosphatase: PHILAsVB114_05995.
Thiamin diphosphate <=> Thiamin triphosphate. Thiamin diphosphate + ADP <=> Thiamin triphosphate + AMP (R11319, EC 2.7.4.3). Catalysed by adenylate kinase: PHILAsVB114_01310.
Inositol 1-phosphate <=> myo-Inositol. Inositol 1-phosphate + H2O <=> myo-Inositol + Orthophosphate (R01185, EC 3.1.3.25). Catalysed by myo-inositol-1(or 4)-monophosphatase: PHILAsVB114_04320.
1-Phosphatidyl-D-myo-inositol <=> Phosphatidyl-myo-inositol monomannoside. GDP-D-mannose + 1-Phosphatidyl-D-myo-inositol <=> GDP + Phosphatidyl-myo-inositol monomannoside (R12038, EC 2.4.1.345). Catalysed by phosphatidyl-myo-inositol alpha-mannosyltransferase: PHILAsVB114_03140.
Triacylated phosphatidyl-myo-inositol monomannoside <=> Triacylated phosphatidyl-myo-inositol dimannoside. GDP-D-mannose + Triacylated phosphatidyl-myo-inositol monomannoside <=> GDP + Triacylated phosphatidyl-myo-inositol dimannoside (R12041, EC 2.4.1.346). Catalysed by phosphatidyl-myo-inositol dimannoside synthase: PHILAsVB114_02820.
Triacylated phosphatidyl-myo-inositol dimannoside <=> Triacylated phosphatidyl-myo-inositol trimannoside. GDP-D-mannose + Triacylated phosphatidyl-myo-inositol dimannoside <=> GDP + Triacylated phosphatidyl-myo-inositol trimannoside (R11994, EC 2.4.1.-). Catalysed by alpha-1,6-mannosyltransferase: PHILAsVB114_05210.
Phosphatidyl-myo-inositol monomannoside <=> Phosphatidyl-myo-inositol dimannoside. GDP-D-mannose + Phosphatidyl-myo-inositol monomannoside <=> GDP + Phosphatidyl-myo-inositol dimannoside (R12040, EC 2.4.1.346). Catalysed by phosphatidyl-myo-inositol dimannoside synthase: PHILAsVB114_02820.
2-Polyprenyl-6-methoxy-1,4-benzoquinone <=> 2-Polyprenyl-3-methyl-6-methoxy-1,4-benzoquinone. 2-Polyprenyl-6-methoxy-1,4-benzoquinone + S-Adenosyl-L-methionine <=> 2-Polyprenyl-3-methyl-6-methoxy-1,4-benzoquinone + S-Adenosyl-L-homocysteine (R08774). Catalysed by demethylmenaquinone methyltransferase / 2-methoxy-6-polyprenyl-1,4-benzoquinol methylase: PHILAsVB114_06340.
meso-2,6-Diaminoheptanedioate <=> UDP-N-acetylmuramoyl-L-alanyl-gamma-D-glutamyl-meso-2,6-diaminopimelate. ATP + UDP-N-acetylmuramoyl-L-alanyl-D-glutamate + meso-2,6-Diaminoheptanedioate <=> ADP + Orthophosphate + UDP-N-acetylmuramoyl-L-alanyl-gamma-D-glutamyl-meso-2,6-diaminopimelate (R02788, EC 6.3.2.13). Catalysed by UDP-N-acetylmuramoyl-L-alanyl-D-glutamate--2,6-diaminopimelate ligase: PHILAsVB114_04125.
